Achromobacter xylosoxidans GCA_000967095.1 (cristalzucsd/Achromobacter_xylosoxidans): Glycerophospholipid metabolism (part 2 of 2)
Organism: Achromobacter xylosoxidans
159 reactions and 32 genes.
The model file names no subsystems; reactions are grouped by the subsystem or pathway that their identifiers have in BiGG, VMH, KEGG or MetaCyc, so a group may be only a fragment of its pathway.

reaction | equation | compartment | EC | gene rule | PMID
Phosphatidylglycerol phosphate phosphatase (periplasm, n-C16:0) | H2O + Phosphatidylglycerophosphate (dihexadecanoyl, n-C16:0) -> Phosphatidylglycerol (dihexadecanoyl, n-C16:0) + Phosphate | periplasm | 3.1.3.27 | G_CCH06984__46__1 [CCH06984.1] | -
Phosphatidylglycerol phosphate phosphatase (periplasm, n-C18:0) | H2O + Phosphatidylglycerophosphate (dioctadecanoyl, n-C18:0) -> Phosphatidylglycerol (dioctadecanoyl, n-C18:0) + Phosphate | periplasm | 3.1.3.27 | G_CCH06984__46__1 [CCH06984.1] | -
Lysophospholipase L2 (2-acylglycerophosphotidate, n-C14:1) | 2-tetradec-7-enoyl-sn-glycerol 3-phosphate + H2O -> 2 H+ + Glycerol 3-phosphate + Tetradecenoate (n-C14:1) | cytoplasm | 3.1.1.5 | G_CCH05693__46__1 [CCH05693.1] | -
2-acyl-glycerophospho-ethanolamine acyltransferase (n-C14:1) | ATP + Tetradecenoate (n-C14:1) + 2-Acyl-sn-glycero-3-phosphoethanolamine (n-C14:1) -> Phosphatidylethanolamine (ditetradec-7-enoyl, n-C14:1) + Diphosphate + AMP | cytoplasm | - | G_CCH05563__46__1 [CCH05563.1] | -
2-acyl-glycerophospho-glycerol acyltransferase (n-C14:1) | ATP + 2-Acyl-sn-glycero-3-phosphoglycerol (n-C14:1) + Tetradecenoate (n-C14:1) -> Diphosphate + Phosphatidylglycerol (ditetradec-7-enoyl, n-C14:1) + AMP | cytoplasm | - | G_CCH05292__46__1 [CCH05292.1] or G_CCH10056__46__1 [CCH10056.1] or G_CCH10324__46__1 [CCH10324.1] or G_CCH09120__46__1 [CCH09120.1] or G_CCH07464__46__1 [CCH07464.1] or G_CCH05563__46__1 [CCH05563.1] | -
Glycerophosphodiester phosphodiesterase (Glycerophosphoserine) | Glycerophosphoserine + H2O -> H+ + Glycerol 3-phosphate + L-Serine | cytoplasm | 3.1.4.46 | G_CCH08427__46__1 [CCH08427.1] | -
Aldose reductase (acetol) | H+ + NADH + Acetol cytosol -> NAD+ + (R)-Propane-1,2-diol | cytoplasm | - | G_CCH09961__46__1 [CCH09961.1] | -
Diacylglycerol kinase (n-C12:0) | ATP + 1,2-Diacyl-sn-glycerol (didodecanoyl, n-C12:0) -> H+ + ADP + 1,2-didodecanoyl-sn-glycerol 3-phosphate | cytoplasm | - | G_CCH04603__46__1 [CCH04603.1] | -
Phosphatidylserine decarboxylase (n-C14:0) | H+ + Phosphatidylserine (ditetradecanoyl, n-C14:0) -> Phosphatidylethanolamine (ditetradecanoyl, n-C14:0) + CO2 | cytoplasm | - | G_CCH08552__46__1 [CCH08552.1] | -
Lysophospholipase L1 (2-acylglycerophosphotidate, n-C14:1) (periplasm) | H2O + 1-tetradec-7-enoyl-sn-glycerol 3-phosphate -> H+ + Tetradecenoate (n-C14:1) + Glycerol 3-phosphate | periplasm | 3.1.1.5 | G_CCH05693__46__1 [CCH05693.1] | -
Lysophospholipase L1 (2-acylglycerophosphotidate, n-C18:0) (periplasm) | 1-octadecanoyl-sn-glycerol 3-phosphate + H2O -> H+ + Octadecanoate (n-C18:0) + Glycerol 3-phosphate | periplasm | 3.1.1.5 | G_CCH05693__46__1 [CCH05693.1] | -
Phosphatidylglycerol phosphate phosphatase (periplasm, n-C14:0) | H2O + Phosphatidylglycerophosphate (didodecanoyl, n-C12:0) -> Phosphatidylglycerol (didodecanoyl, n-C12:0) + Phosphate | periplasm | 3.1.3.27 | G_CCH06984__46__1 [CCH06984.1] | -
Phosphatidylglycerol phosphate phosphatase (periplasm, n-C18:1) | H2O + Phosphatidylglycerophosphate (dioctadec-11-enoyl, n-C18:1) -> Phosphatidylglycerol (dioctadec-11-enoyl, n-C18:1) + Phosphate | periplasm | 3.1.3.27 | G_CCH06984__46__1 [CCH06984.1] | -
Lysophospholipase L2 (2-acylglycerophosphoethanolamine, n-C16:0) | 2-Acyl-sn-glycero-3-phosphoethanolamine (n-C16:0) + H2O -> H+ + Sn-Glycero-3-phosphoethanolamine + Hexadecanoate (n-C16:0) | cytoplasm | 3.1.1.5 | G_CCH05693__46__1 [CCH05693.1] | -
2-acyl-glycerophospho-ethanolamine acyltransferase (n-C16:0) | ATP + 2-Acyl-sn-glycero-3-phosphoethanolamine (n-C16:0) + Hexadecanoate (n-C16:0) -> Diphosphate + Phosphatidylethanolamine (dihexadecanoyl, n-C16:0) + AMP | cytoplasm | 2.3.1.40 | G_CCH05292__46__1 [CCH05292.1] or G_CCH10056__46__1 [CCH10056.1] or G_CCH10324__46__1 [CCH10324.1] or G_CCH09120__46__1 [CCH09120.1] or G_CCH07464__46__1 [CCH07464.1] or G_CCH05563__46__1 [CCH05563.1] | -
2-acyl-glycerophospho-glycerol acyltransferase (n-C16:0) | ATP + 2-Acyl-sn-glycero-3-phosphoglycerol (n-C16:0) + Hexadecanoate (n-C16:0) -> Diphosphate + Phosphatidylglycerol (dihexadecanoyl, n-C16:0) + AMP | cytoplasm | - | G_CCH05563__46__1 [CCH05563.1] | -
Diacylglycerol kinase (n-C14:0) | ATP + 1,2-Diacyl-sn-glycerol (ditetradecanoyl, n-C14:0) -> H+ + ADP + 1,2-ditetradecanoyl-sn-glycerol 3-phosphate | cytoplasm | - | G_CCH06988__46__1 [CCH06988.1] | -
Diacylglycerol kinase (n-C16:0) | ATP + 1,2-Diacyl-sn-glycerol (dihexadecanoyl, n-C16:0) -> 1,2-dihexadecanoyl-sn-glycerol 3-phosphate + H+ + ADP | cytoplasm | 2.7.1.107 | G_CCH06988__46__1 [CCH06988.1] | -
Diacylglycerol kinase (n-C14:1) | ATP + 1,2-Diacyl-sn-glycerol (ditetradec-7-enoyl, n-C14:1) -> H+ + 1,2-ditetradec-7-enoyl-sn-glycerol 3-phosphate + ADP | cytoplasm | - | G_CCH06988__46__1 [CCH06988.1] | -
Diacylglycerol kinase (n-C16:1) | ATP + 1,2-Diacyl-sn-glycerol (dihexadec-9-enoyl, n-C16:1) -> H+ + ADP + 1,2-dihexadec-9-enoyl-sn-glycerol 3-phosphate | cytoplasm | - | G_CCH06988__46__1 [CCH06988.1] | -
Phosphatidylglycerol phosphate phosphatase (periplasm, n-C16:1) | H2O + Phosphatidylglycerophosphate (dihexadec-9-enoyl, n-C16:1) -> Phosphatidylglycerol (dihexadec-9-enoyl, n-C16:1) + Phosphate | periplasm | 3.1.3.27 | G_CCH06984__46__1 [CCH06984.1] | -
Diacylglycerol kinase (n-C18:0) | ATP + 1,2-Diacyl-sn-glycerol (dioctadecanoyl, n-C18:0) -> H+ + ADP + 1,2-dioctadecanoyl-sn-glycerol 3-phosphate | cytoplasm | - | G_CCH06988__46__1 [CCH06988.1] | -
Diacylglycerol kinase (n-C18:1) | ATP + 1,2-Diacyl-sn-glycerol (dioctadec-11-enoyl, n-C18:1) -> H+ + 1,2-dioctadec-11-enoyl-sn-glycerol 3-phosphate + ADP | cytoplasm | - | G_CCH06988__46__1 [CCH06988.1] | -
Lysophospholipase L1 (2-acylglycerophosphotidate, n-C12:0) (periplasm) | 1-dodecanoyl-sn-glycerol 3-phosphate + H2O -> H+ + Dodecanoate (n-C12:0) + Glycerol 3-phosphate | periplasm | 3.1.1.5 | G_CCH05693__46__1 [CCH05693.1] | -
Lysophospholipase L1 (2-acylglycerophosphotidate, n-C14:0) (periplasm) | H2O + 1-tetradecanoyl-sn-glycerol 3-phosphate -> H+ + Tetradecanoate (n-C14:0) + Glycerol 3-phosphate | periplasm | 3.1.1.5 | G_CCH05693__46__1 [CCH05693.1] | -
Lysophospholipase L2 (2-acylglycerophosphotidate, n-C12:0) | 2-dodecanoyl-sn-glycerol 3-phosphate + H2O -> 2 H+ + Glycerol 3-phosphate + Dodecanoate (n-C12:0) | cytoplasm | 3.1.1.5 | G_CCH05693__46__1 [CCH05693.1] | -
2-acyl-glycerophospho-ethanolamine acyltransferase (n-C12:0) | 2-Acyl-sn-glycero-3-phosphoethanolamine (n-C12:0) + ATP + Dodecanoate (n-C12:0) -> Phosphatidylethanolamine (didodecanoyl, n-C12:0) + Diphosphate + AMP | cytoplasm | - | G_CCH05292__46__1 [CCH05292.1] or G_CCH10056__46__1 [CCH10056.1] or G_CCH10324__46__1 [CCH10324.1] or G_CCH09120__46__1 [CCH09120.1] or G_CCH07464__46__1 [CCH07464.1] or G_CCH05563__46__1 [CCH05563.1] | -
2-acyl-glycerophospho-glycerol acyltransferase (n-C12:0) | 2-Acyl-sn-glycero-3-phosphoglycerol (n-C12:0) + ATP + Dodecanoate (n-C12:0) -> Phosphatidylglycerol (didodecanoyl, n-C12:0) + Diphosphate + AMP | cytoplasm | - | G_CCH05292__46__1 [CCH05292.1] or G_CCH10056__46__1 [CCH10056.1] or G_CCH10324__46__1 [CCH10324.1] or G_CCH09120__46__1 [CCH09120.1] or G_CCH07464__46__1 [CCH07464.1] or G_CCH05563__46__1 [CCH05563.1] | -
Lysophospholipase L1 (2-acylglycerophosphotidate, n-C16:1) (periplasm) | H2O + 1-hexadec-9-enoyl-sn-glycerol 3-phosphate -> H+ + Glycerol 3-phosphate + Hexadecenoate (n-C16:1) | periplasm | - | G_CCH05693__46__1 [CCH05693.1] | -
Lysophospholipase L1 (2-acylglycerophosphotidate, n-C16:0) (periplasm) | H2O + 1-hexadecanoyl-sn-glycerol 3-phosphate -> Hexadecanoate (n-C16:0) + H+ + Glycerol 3-phosphate | periplasm | 3.1.1.5 | G_CCH05693__46__1 [CCH05693.1] | -
Lysophospholipase L2 (2-acylglycerophosphotidate, n-C14:0) | 2-tetradecanoyl-sn-glycerol 3-phosphate + H2O -> 2 H+ + Glycerol 3-phosphate + Tetradecanoate (n-C14:0) | cytoplasm | 3.1.1.5 | G_CCH05693__46__1 [CCH05693.1] | -
2-acyl-glycerophospho-ethanolamine acyltransferase (n-C14:0) | 2-Acyl-sn-glycero-3-phosphoethanolamine (n-C14:0) + ATP + Tetradecanoate (n-C14:0) -> Diphosphate + Phosphatidylethanolamine (ditetradecanoyl, n-C14:0) + AMP | cytoplasm | - | G_CCH05292__46__1 [CCH05292.1] or G_CCH10056__46__1 [CCH10056.1] or G_CCH10324__46__1 [CCH10324.1] or G_CCH09120__46__1 [CCH09120.1] or G_CCH07464__46__1 [CCH07464.1] or G_CCH05563__46__1 [CCH05563.1] | -
2-acyl-glycerophospho-glycerol acyltransferase (n-C14:0) | ATP + Tetradecanoate (n-C14:0) + 2-Acyl-sn-glycero-3-phosphoglycerol (n-C14:0) -> Diphosphate + AMP + Phosphatidylglycerol (ditetradecanoyl, n-C14:0) | cytoplasm | - | G_CCH05292__46__1 [CCH05292.1] or G_CCH10056__46__1 [CCH10056.1] or G_CCH10324__46__1 [CCH10324.1] or G_CCH09120__46__1 [CCH09120.1] or G_CCH07464__46__1 [CCH07464.1] or G_CCH05563__46__1 [CCH05563.1] | -
Lysophospholipase L2 (2-acylglycerophosphotidate, n-C16:0) | 2-hexadecanoyl-sn-glycerol 3-phosphate + H2O -> 2 H+ + Glycerol 3-phosphate + Hexadecanoate (n-C16:0) | cytoplasm | 3.1.1.5 | G_CCH05693__46__1 [CCH05693.1] | -
Lysophospholipase L2 (2-acylglycerophosphotidate, n-C16:1) | H2O + 2-hexadec-9-enoyl-sn-glycerol 3-phosphate -> 2 H+ + Hexadecenoate (n-C16:1) + Glycerol 3-phosphate | cytoplasm | - | G_CCH05693__46__1 [CCH05693.1] | -
2-acyl-glycerophospho-ethanolamine acyltransferase (n-C16:1) | Hexadecenoate (n-C16:1) + ATP + 2-Acyl-sn-glycero-3-phosphoethanolamine (n-C16:1) -> Diphosphate + Phosphatidylethanolamine (dihexadec-9enoyl, n-C16:1) + AMP | cytoplasm | - | G_CCH05563__46__1 [CCH05563.1] | -
2-acyl-glycerophospho-glycerol acyltransferase (n-C16:1) | Hexadecenoate (n-C16:1) + ATP + 2-Acyl-sn-glycero-3-phosphoglycerol (n-C16:1) -> Phosphatidylglycerol (dihexadec-9-enoyl, n-C16:1) + Diphosphate + AMP | cytoplasm | - | G_CCH05292__46__1 [CCH05292.1] or G_CCH10056__46__1 [CCH10056.1] or G_CCH10324__46__1 [CCH10324.1] or G_CCH09120__46__1 [CCH09120.1] or G_CCH07464__46__1 [CCH07464.1] or G_CCH05563__46__1 [CCH05563.1] | -
Lysophospholipase L2 (2-acylglycerophosphotidate, n-C18:0) | 2-octadecanoyl-sn-glycerol 3-phosphate + H2O -> 2 H+ + Glycerol 3-phosphate + Octadecanoate (n-C18:0) | cytoplasm | 3.1.1.5 | G_CCH05693__46__1 [CCH05693.1] | -
Acyl-(acyl carrier protein):phosphate acyltransferase (C14:0) | H+ + Phosphate + Myristoyl-ACP (n-C14:0ACP) -> Tetradecanoyl-phosphate (n-C14:0) + Acyl carrier protein | cytoplasm | - | G_CCH04511__46__1 [CCH04511.1] and G_CCH04515__46__1 [CCH04515.1] | -
Acylphosphatase (C14:0) | Tetradecanoyl-phosphate (n-C14:0) + H2O -> 2 H+ + Phosphate + Tetradecanoate (n-C14:0) | cytoplasm | - | G_CCH06157__46__1 [CCH06157.1] | -
Acyl-(acyl carrier protein):phosphate acyltransferase (C14:1) | H+ + Cis-tetradec-7-enoyl-[acyl-carrier protein] (n-C14:1) + Phosphate -> Tetradecanoyl-phosphate (n-C14:1) + Acyl carrier protein | cytoplasm | - | G_CCH04511__46__1 [CCH04511.1] and G_CCH04515__46__1 [CCH04515.1] | -
Acylphosphatase (C14:1) | Tetradecanoyl-phosphate (n-C14:1) + H2O -> 2 H+ + Phosphate + Tetradecenoate (n-C14:1) | cytoplasm | - | G_CCH06157__46__1 [CCH06157.1] | -
Acyl-(acyl carrier protein):phosphate acyltransferase (C16:1) | H+ + Cis-hexadec-9-enoyl-[acyl-carrier protein] (n-C16:1) + Phosphate -> Hexadecanoyl-phosphate (n-C16:1) + Acyl carrier protein | cytoplasm | - | G_CCH04515__46__1 [CCH04515.1] | -
Acylphosphatase (C16:1) | Hexadecanoyl-phosphate (n-C16:1) + H2O -> 2 H+ + Hexadecenoate (n-C16:1) + Phosphate | cytoplasm | - | G_CCH06157__46__1 [CCH06157.1] | -
Acyl-(acyl carrier protein):phosphate acyltransferase (C18:0) | H+ + Phosphate + Octadecanoyl-ACP (n-C18:0ACP) -> Octadecanoyl-phosphate (n-C18:0) + Acyl carrier protein | cytoplasm | - | G_CCH04515__46__1 [CCH04515.1] | -
Acylphosphatase (C18:0) | H2O + Octadecanoyl-phosphate (n-C18:0) -> 2 H+ + Octadecanoate (n-C18:0) + Phosphate | cytoplasm | - | G_CCH06157__46__1 [CCH06157.1] | -
Acyl-(acyl carrier protein):phosphate acyltransferase (C12:0) | H+ + Phosphate + Dodecanoyl-ACP (n-C12:0ACP) -> Dodecanoly-phosphate (n-C12:0) + Acyl carrier protein | cytoplasm | - | G_CCH04515__46__1 [CCH04515.1] and G_CCH04511__46__1 [CCH04511.1] | -
Acylphosphatase (C12:0) | Dodecanoly-phosphate (n-C12:0) + H2O -> 2 H+ + Phosphate + Dodecanoate (n-C12:0) | cytoplasm | - | G_CCH06157__46__1 [CCH06157.1] | -
Acyl-(acyl carrier protein):phosphate acyltransferase (C16:0) | H+ + Phosphate + Palmitoyl-ACP (n-C16:0ACP) -> Hexadecanoyl-phosphate (n-C16:0) + Acyl carrier protein | cytoplasm | - | G_CCH04511__46__1 [CCH04511.1] and G_CCH04515__46__1 [CCH04515.1] | -
Acylphosphatase (C16:0) | Hexadecanoyl-phosphate (n-C16:0) + H2O -> 2 H+ + Phosphate + Hexadecanoate (n-C16:0) | cytoplasm | - | G_CCH06157__46__1 [CCH06157.1] | -
Acyl-(acyl carrier protein):phosphate acyltransferase (C18:1) | H+ + Phosphate + Cis-octadec-11-enoyl-[acyl-carrier protein] (n-C18:1) -> Octadecanoyl-phosphate (n-C18:1) + Acyl carrier protein | cytoplasm | - | G_CCH04511__46__1 [CCH04511.1] and G_CCH04515__46__1 [CCH04515.1] | -
Acylphosphatase (C18:1) | H2O + Octadecanoyl-phosphate (n-C18:1) -> 2 H+ + Octadecenoate (n-C18:1) + Phosphate | cytoplasm | - | G_CCH06157__46__1 [CCH06157.1] | -
2-acyl-glycerophospho-glycerol acyltransferase (n-C18:1) | Octadecenoate (n-C18:1) + ATP + 2-Acyl-sn-glycero-3-phosphoglycerol (n-C18:1) -> Diphosphate + Phosphatidylglycerol (dioctadec-11-enoyl, n-C18:1) + AMP | cytoplasm | - | G_CCH05563__46__1 [CCH05563.1] | -
2-acyl-glycerophospho-ethanolamine acyltransferase (n-C18:1) | Octadecenoate (n-C18:1) + ATP + 2-Acyl-sn-glycero-3-phosphoethanolamine (n-C18:1) -> Phosphatidylethanolamine (dioctadec-11-enoyl, n-C18:1) + Diphosphate + AMP | cytoplasm | - | G_CCH05292__46__1 [CCH05292.1] or G_CCH10056__46__1 [CCH10056.1] or G_CCH10324__46__1 [CCH10324.1] or G_CCH09120__46__1 [CCH09120.1] or G_CCH07464__46__1 [CCH07464.1] or G_CCH05563__46__1 [CCH05563.1] | -
Phospholipase A1 (phosphatidate, n-C18:0) (periplasm) | H2O + 1,2-dioctadecanoyl-sn-glycerol 3-phosphate -> Octadecanoate (n-C18:0) + 2-octadecanoyl-sn-glycerol 3-phosphate | periplasm | 3.1.1.32 | G_CCH10267__46__1 [CCH10267.1] | -
Phospholipase A1 (phosphatidate, n-C16:0) (periplasm) | H2O + 1,2-dihexadecanoyl-sn-glycerol 3-phosphate -> Hexadecanoate (n-C16:0) + 2-hexadecanoyl-sn-glycerol 3-phosphate | periplasm | 3.1.1.32 | G_CCH10267__46__1 [CCH10267.1] | -
Phospholipase A1 (phosphatidate, n-C14:1) (periplasm) | H2O + 1,2-ditetradec-7-enoyl-sn-glycerol 3-phosphate -> 2-tetradec-7-enoyl-sn-glycerol 3-phosphate + Tetradecenoate (n-C14:1) | periplasm | 3.1.1.32 | G_CCH10267__46__1 [CCH10267.1] | -
Phospholipase A1 (phosphatidate, n-C14:0) (periplasm) | H2O + 1,2-ditetradecanoyl-sn-glycerol 3-phosphate -> 2-tetradecanoyl-sn-glycerol 3-phosphate + Tetradecanoate (n-C14:0) | periplasm | 3.1.1.32 | G_CCH10267__46__1 [CCH10267.1] | -
Phospholipase A1 (phosphatidate, n-C12:0) (periplasm) | H2O + 1,2-didodecanoyl-sn-glycerol 3-phosphate -> Dodecanoate (n-C12:0) + 2-dodecanoyl-sn-glycerol 3-phosphate | periplasm | 3.1.1.32 | G_CCH10267__46__1 [CCH10267.1] | -
Lysophospholipase L1 (2-acylglycerophosphotidate, n-C18:1) (periplasm) | H2O + 1-octadec-11-enoyl-sn-glycerol 3-phosphate -> Octadecenoate (n-C18:1) + H+ + Glycerol 3-phosphate | periplasm | - | G_CCH08430__46__1 [CCH08430.1] | -
Phospholipase A2 (phosphatidylethanolamine, n-C12:0) (periplasm) | H2O + Phosphatidylethanolamine (didodecanoyl, n-C12:0) -> H+ + 1-Acyl-sn-glycero-3-phosphoethanolamine (n-C12:0) + Dodecanoate (n-C12:0) | periplasm | - | G_CCH10267__46__1 [CCH10267.1] | -
Lysophospholipase L1 (2-acylglycerophosphoethanolamine, n-C12:0) (periplasm) | H2O + 1-Acyl-sn-glycero-3-phosphoethanolamine (n-C12:0) -> H+ + Sn-Glycero-3-phosphoethanolamine + Dodecanoate (n-C12:0) | periplasm | - | G_CCH08430__46__1 [CCH08430.1] | -
Glycerophosphodiester phosphodiesterase (Glycerophosphoethanolamine) | H2O + Sn-Glycero-3-phosphoethanolamine -> H+ + Glycerol 3-phosphate + Ethanolamine | periplasm | 3.1.4.46, 3.1.4.2 | G_CCH08427__46__1 [CCH08427.1] | -
Lysophospholipase L1 (2-acylglycerophosphoglycerol, n-C14:0) (periplasm) | H2O + 1-Acyl-sn-glycero-3-phosphoglycerol (n-C14:0) -> H+ + Tetradecanoate (n-C14:0) + Glycerophosphoglycerol | periplasm | - | G_CCH08430__46__1 [CCH08430.1] | -
Lysophospholipase L1 (2-acylglycerophosphoethanolamine, n-C16:1) (periplasm) | H2O + 1-Acyl-sn-glycero-3-phosphoethanolamine (n-C16:1) -> H+ + Sn-Glycero-3-phosphoethanolamine + Hexadecenoate (n-C16:1) | periplasm | - | G_CCH08430__46__1 [CCH08430.1] | -
Lysophospholipase L1 (2-acylglycerophosphoethanolamine, n-C14:0) (periplasm) | H2O + 1-Acyl-sn-glycero-3-phosphoethanolamine (n-C14:0) -> H+ + Sn-Glycero-3-phosphoethanolamine + Tetradecanoate (n-C14:0) | periplasm | - | G_CCH08430__46__1 [CCH08430.1] | -
Lysophospholipase L1 (2-acylglycerophosphoglycerol, n-C12:0) (periplasm) | H2O + 1-Acyl-sn-glycero-3-phosphoglycerol (n-C12:0) -> H+ + Glycerophosphoglycerol + Dodecanoate (n-C12:0) | periplasm | - | G_CCH08430__46__1 [CCH08430.1] | -
Lysophospholipase L1 (2-acylglycerophosphoglycerol, n-C16:1) (periplasm) | H2O + 1-Acyl-sn-glycero-3-phosphoglycerol (n-C16:1) -> H+ + Glycerophosphoglycerol + Hexadecenoate (n-C16:1) | periplasm | - | G_CCH08430__46__1 [CCH08430.1] | -
Lysophospholipase L1 (2-acylglycerophosphoglycerol, n-C16:0) (periplasm) | H2O + 1-Acyl-sn-glycero-3-phosphoglycerol (n-C16:0) -> Hexadecanoate (n-C16:0) + H+ + Glycerophosphoglycerol | periplasm | - | G_CCH08430__46__1 [CCH08430.1] | -
Lysophospholipase L1 (2-acylglycerophosphoethanolamine, n-C18:1) (periplasm) | H2O + 1-Acyl-sn-glycero-3-phosphoethanolamine (n-C18:1) -> Octadecenoate (n-C18:1) + H+ + Sn-Glycero-3-phosphoethanolamine | periplasm | - | G_CCH08430__46__1 [CCH08430.1] | -
Lysophospholipase L1 (2-acylglycerophosphoethanolamine, n-C18:0) (periplasm) | H2O + 1-Acyl-sn-glycero-3-phosphoethanolamine (n-C18:0) -> H+ + Sn-Glycero-3-phosphoethanolamine + Octadecanoate (n-C18:0) | periplasm | - | G_CCH08430__46__1 [CCH08430.1] | -
Lysophospholipase L1 (2-acylglycerophosphoethanolamine, n-C16:0) (periplasm) | H2O + 1-Acyl-sn-glycero-3-phosphoethanolamine (n-C16:0) -> Hexadecanoate (n-C16:0) + H+ + Sn-Glycero-3-phosphoethanolamine | periplasm | - | G_CCH08430__46__1 [CCH08430.1] | -
Lysophospholipase L1 (2-acylglycerophosphoethanolamine, n-C14:1) (periplasm) | H2O + 1-Acyl-sn-glycero-3-phosphoethanolamine (n-C14:1) -> H+ + Sn-Glycero-3-phosphoethanolamine + Tetradecenoate (n-C14:1) | periplasm | - | G_CCH08430__46__1 [CCH08430.1] | -
Lysophospholipase L1 (2-acylglycerophosphoglycerol, n-C18:1) (periplasm) | H2O + 1-Acyl-sn-glycero-3-phosphoglycerol (n-C18:1) -> Octadecenoate (n-C18:1) + H+ + Glycerophosphoglycerol | periplasm | - | G_CCH08430__46__1 [CCH08430.1] | -
Lysophospholipase L1 (2-acylglycerophosphoglycerol, n-C18:0) (periplasm) | H2O + 1-Acyl-sn-glycero-3-phosphoglycerol (n-C18:0) -> H+ + Octadecanoate (n-C18:0) + Glycerophosphoglycerol | periplasm | - | G_CCH08430__46__1 [CCH08430.1] | -
Phospholipase A1 (phosphatidylethanolamine, n-C18:0) (periplasm) | H2O + Phosphatidylethanolamine (dioctadecanoyl, n-C18:0) -> H+ + Octadecanoate (n-C18:0) + 2-Acyl-sn-glycero-3-phosphoethanolamine (n-C18:0) | periplasm | 3.1.1.32 | G_CCH10267__46__1 [CCH10267.1] | -
Phospholipase A1 (phosphatidylethanolamine, n-C16:0) (periplasm) | H2O + Phosphatidylethanolamine (dihexadecanoyl, n-C16:0) -> Hexadecanoate (n-C16:0) + H+ + 2-Acyl-sn-glycero-3-phosphoethanolamine (n-C16:0) | periplasm | 3.1.1.32 | G_CCH10267__46__1 [CCH10267.1] | -
Phospholipase A1 (phosphatidylethanolamine, n-C14:0) (periplasm) | Phosphatidylethanolamine (ditetradecanoyl, n-C14:0) + H2O -> 2-Acyl-sn-glycero-3-phosphoethanolamine (n-C14:0) + H+ + Tetradecanoate (n-C14:0) | periplasm | - | G_CCH10267__46__1 [CCH10267.1] | -